One subsystem of AGORA2 Escherichia coli 900105 10e, a genome-scale metabolic model of Escherichia coli 900105 10e, version 2.01: 6 reactions and 7 genes.

1. 4 hydroxybenzoate carboxy lyase phenol forming
   4-hydroxybenzoate + H+ <=> CO2 + Phenol  (cytosol)
   Genes: EC900105_RS09535
   MetaNetX MNXR7063

2. 4-Nitrophenyl phosphate phosphohydrolase, EC 3.1.3.1, 3.1.3.2, 3.1.3.41
   4-nitrophenyl phosphate(2-) + H2O => H+ + phosphate + 4-Hydroxynitrobenzene, p-Nitrophenol  (cytosol)
   Genes: (WP_001342331.1 or EC900105_RS03470) or WP_000985541.1
   MetaNetX MNXR6332

3. ATP:anthranilate N-adenylyltransferase
   anthranilate + ATP <=> N-Adenylylanthranilate + Diphosphate  (cytosol)
   Genes: EC900105_RS20405

4. 4-aminobenzoate,NADPH:oxygen oxidoreductase (1-hydroxylating, decarboxylating)
   4-Aminobenzoate + 2 H+ + NADPH + O2 => 4-Aminophenol + CO2 + H2O + NADP+  (cytosol)
   Genes: EC900105_RS21510

5. 4-aminobenzoate,NADH:oxygen oxidoreductase (1-hydroxylating, decarboxylating)
   4-Aminobenzoate + 2 H+ + NADH + O2 => 4-Aminophenol + CO2 + H2O + NAD+  (cytosol)
   Genes: EC900105_RS21510

6. Acylamide aminohydrolase, EC 3.5.1.4
   Benzamide + H2O => benzoate + Ammonium  (cytosol)
   Genes: EC900105_RS20075
   MetaNetX MNXR93869

Subsystem: Aminobenzoate degradation